Universal-model-MNXref-all (YunliEricHsieh/IMIC): Reactions with no subsystem (part 121 of 226)
Organism: an organism or community that the file does not name
64337 reactions.

33567. MNXR184254_c
   neopikromycin + 2 Reduced-ferredoxins + O2 <-> novapikromycin + 2 Oxidized-ferredoxins + H2O  (cytosol)

33568. MNXR185754_c
   pikromycin + 2 Reduced-ferredoxins + O2 <-> novapikromycin + 2 Oxidized-ferredoxins + H2O  (cytosol)

33569. MNXR184259_c
   4 Oxidized-ferredoxins + bromide + 3-bromo-5-(3,5-dibromo-2-hydroxyphenoxy)benzene-1,2-diol + 2 H2O <-> 4 Reduced-ferredoxins + O2 + 2 3,5-dibromobenzene-1,2-diol  (cytosol)

33570. MNXR184299_c
   3-methylbutanoyl-CoA + CO2 + 2 Reduced-ferredoxins <-> 4-methyl-2-oxopentanoate + 2 Oxidized-ferredoxins + CoA  (cytosol)

33571. MNXR152693_c
   (R)-lipoamide + 4-methyl-2-oxopentanoate <-> CO2 + S-(3-Methylbutanoyl)-dihydrolipoamide  (cytosol)

33572. MNXR153364_c
   3-methylbutanoyl-CoA + (R)-dihydrolipoamide <-> CoA + S-(3-Methylbutanoyl)-dihydrolipoamide  (cytosol)

33573. MNXR152694_c
   H(+) + (R)-lipoamide + 4-methyl-2-oxopentanoate <-> CO2 + S(8)-(3-methylbutanoyl)dihydrolipoamide  (cytosol)

33574. MNXR180960_c
   (R)-lipoamide + 3-Methyl-1-hydroxybutyl-ThPP <-> 3 H(+) + thiamine diphosphate + S(8)-(3-methylbutanoyl)dihydrolipoamide  (cytosol)

33575. MNXR154212_c
   2-(alpha-Hydroxyethyl)thiamine diphosphate + CO2 <-> pyruvate + thiamine diphosphate  (cytosol)

33576. MNXR146819_c
   (2S)-2-acetolactate + CO2 <-> H(+) + 2 pyruvate  (cytosol)

33577. MNXR146882_c
   CO2 + acetyl phosphate + H2O2 <-> H(+) + pyruvate + O2 + phosphate  (cytosol)

33578. MNXR146883_c
   CO2 + acetyl phosphate + H2O2 <-> pyruvate + O2 + phosphate + H2O  (cytosol)

33579. MNXR146935_c
   L-alanine + 2-Aminoadipate 6-semialdehyde <-> L-lysine + pyruvate  (cytosol)

33580. MNXR146629_c
   L-lysine + ATP + UDP-N-acetylmuramoyl-L-alanyl-D-glutamate <-> ADP + UDP-N-acetylmuramoyl-L-alanyl-D-glutamyl-L-lysine + phosphate  (cytosol)

33581. MNXR146632_c
   L-lysine + ATP + UDP-N-acetylmuramoyl-L-alanyl-D-glutamate <-> ADP + UDP-N-acetylmuramoyl-L-alanyl-gamma-D-glutamyl-L-lysine + phosphate  (cytosol)

33582. MNXR146932_c
   H(+) + NADH + (S)-2-amino-6-oxohexanoate + NH4(+) <-> L-lysine + NAD(+) + H2O  (cytosol)

33583. MNXR146933_c
   NADH + NH4(+) + 2-Aminoadipate 6-semialdehyde <-> L-lysine + NAD(+) + H2O  (cytosol)

33584. MNXR150007_c
   L-lysine + O2 + H2O <-> (S)-2-amino-6-oxohexanoate + NH4(+) + H2O2  (cytosol)

33585. MNXR147607_c
   (S)-2-amino-6-oxohexanoate <-> H(+) + L-1-piperideine-6-carboxylate + H2O  (cytosol)

33586. MNXR147608_c
   2-Aminoadipate 6-semialdehyde <-> L-1-piperideine-6-carboxylate + H2O  (cytosol)

33587. MNXR189430_c
   AH2 + L-1-piperideine-6-carboxylate <-> A + L-pipecolate  (cytosol)

33588. MNXR170489_c
   AH2 + (3R)-1,2-didehydro-3-hydroxy-2,3-dihydrotabersonine <-> A + (3R)-3-hydroxy-2,3-dihydrotabersonine  (cytosol)

33589. MNXR170551_c
   2 AH2 + a carotenoid chi-end derivative <-> 2 A + a carotenoid beta-end derivative  (cytosol)

33590. MNXR170552_c
   2 AH2 + 2 O2 + all-trans-beta-carotene <-> 2 A + echinenone + 3 H2O  (cytosol)

33591. MNXR144601_c
   echinenone <-> 3'-hydroxyechinenone  (cytosol)

33592. MNXR144602_c
   all-trans-adonixanthin <-> 3'-hydroxyechinenone  (cytosol)

33593. MNXR149979_c
   H(+) + NADH + echinenone + O2 <-> 3'-hydroxyechinenone + NAD(+) + H2O  (cytosol)

33594. MNXR149984_c
   beta-cryptoxanthin <-> 3'-hydroxyechinenone  (cytosol)

33595. MNXR149987_c
   Phoenicoxanthin <-> 3'-hydroxyechinenone  (cytosol)

33596. MNXR183197_c
   H(+) + NADH + 3'-hydroxyechinenone + O2 <-> all-trans-adonixanthin + NAD(+) + H2O  (cytosol)

33597. MNXR149990_c
   2 Reduced acceptor + all-trans-zeaxanthin + 2 O2 <-> all-trans-adonixanthin + 2 Acceptor + 3 H2O  (cytosol)

33598. MNXR149991_c
   all-trans-adonixanthin <-> all-trans-zeaxanthin  (cytosol)

33599. MNXR122075_c
   4,9-dimethyldodeca-2,4,6,8,10-pentaenedial + 2 (3R)-hydroxy-beta-ionone <-> all-trans-zeaxanthin + 2 O2  (cytosol)

33600. MNXR135592_c
   beta-cryptoxanthin <-> all-trans-zeaxanthin  (cytosol)

33601. MNXR135604_c
   all-trans-zeaxanthin <-> Thermozeaxanthin-13  (cytosol)

33602. MNXR135601_c
   Thermocryptoxanthin-11 <-> Thermozeaxanthin-13  (cytosol)

33603. MNXR135607_c
   Thermobiszeaxanthin-13-13 <-> Thermozeaxanthin-13  (cytosol)

33604. MNXR135605_c
   all-trans-zeaxanthin <-> Thermozeaxanthin-15  (cytosol)

33605. MNXR135602_c
   Thermocryptoxanthin-13 <-> Thermozeaxanthin-15  (cytosol)

33606. MNXR135608_c
   Thermobiszeaxanthin-13-15 <-> Thermozeaxanthin-15  (cytosol)

33607. MNXR135606_c
   all-trans-zeaxanthin <-> Thermozeaxanthin-17  (cytosol)

33608. MNXR135603_c
   Thermocryptoxanthin-15 <-> Thermozeaxanthin-17  (cytosol)

33609. MNXR135609_c
   Thermobiszeaxanthin-15-15 <-> Thermozeaxanthin-17  (cytosol)

33610. MNXR146766_c
   H(+) + all-trans-zeaxanthin + O2 + NADPH <-> NADP(+) + all-trans-antheraxanthin + H2O  (cytosol)

33611. MNXR152988_c
   H(+) + all-trans-antheraxanthin + O2 + NADPH <-> NADP(+) + Violaxanthin + H2O  (cytosol)

33612. MNXR137344_c
   trans-2-C161-CoA + NADPH <-> trans-3-C16-CoA + NADP(+)  (cytosol)

33613. MNXR137345_c
   trans-2-C181-CoA + NADPH <-> trans-3-C18-CoA + NADP(+)  (cytosol)

33614. MNXR137181_c
   trans-3-C18-CoA <-> trans-2-C18-CoA  (cytosol)

33615. MNXR137318_c
   Octadecanoyl-coa + O2 <-> trans-2-C18-CoA + H2O2  (cytosol)

33616. MNXR137348_c
   trans-2,4-C18-CoA + NADPH <-> NADP(+) + trans-2-C18-CoA  (cytosol)

33617. MNXR137356_c
   Octadecanoyl-coa + NADP(+) <-> trans-2-C18-CoA + NADPH  (cytosol)

33618. MNXR137346_c
   trans-2-C141-CoA + NADPH <-> trans-3-C14-CoA + NADP(+)  (cytosol)

33619. MNXR137182_c
   trans-3-C14-CoA <-> trans-2-C14-CoA  (cytosol)

33620. MNXR137325_c
   tetradecanoyl-CoA + O2 <-> trans-2-C14-CoA + H2O2  (cytosol)

33621. MNXR137349_c
   trans-2,4-C14-CoA + NADPH <-> NADP(+) + trans-2-C14-CoA  (cytosol)

33622. MNXR137354_c
   tetradecanoyl-CoA + NADP(+) <-> trans-2-C14-CoA + NADPH  (cytosol)

33623. MNXR137357_c
   C20-CoA + NADP(+) <-> trans-2-C20-CoA + NADPH  (cytosol)

33624. MNXR137398_c
   trans-2-C20-CoA <-> 3-hydroxy-C20-CoA  (cytosol)

33625. MNXR137358_c
   C22-CoA + NADP(+) <-> trans-2-C22-CoA + NADPH  (cytosol)

33626. MNXR142527_c
   trans-2-C22-CoA + H2O <-> 3-hydroxy-C22-CoA  (cytosol)

33627. MNXR142503_c
   R-3-hydroxylhe-3-Keto-C22-CoA + NADPH <-> NADP(+) + 3-hydroxy-C22-CoA  (cytosol)

33628. MNXR137359_c
   trans-2-C24-CoA + NADPH <-> NADP(+) + C24-CoA  (cytosol)

33629. MNXR137516_c
   (S)-methylmalonyl-CoA + Tri-methyl behenic acid + 2 NADPH <-> tetra-methyl-lignoceric-acid + CO2 + 2 NADP(+) + CoA + H2O  (cytosol)

33630. MNXR137517_c
   (S)-methylmalonyl-CoA + tetra-methyl-lignoceric-acid + 2 NADPH <-> CO2 + 2 NADP(+) + Penta-methyl hexacosanoate + CoA + H2O  (cytosol)

33631. MNXR137518_c
   (S)-methylmalonyl-CoA + Di-methyl behenic acid + 2 NADPH <-> CO2 + 2 NADP(+) + CoA + tri-methyl-lignoceric-acid-TB + H2O  (cytosol)

33632. MNXR137519_c
   (S)-methylmalonyl-CoA + 2 NADPH + tri-methyl-lignoceric-acid-TB <-> CO2 + 2 NADP(+) + Tetra-methyl hexacosanoate + CoA + H2O  (cytosol)

33633. MNXR137658_c
   ferrodoxin (oxidized form 4:2) + NADPH <-> ferrodoxin (reduced form 4:2) + NADP(+)  (cytosol)

33634. MNXR137821_c
   trans,trans-2,3,4,5-tetradehydroacyl-CoA (C8) + NADPH <-> Trans-2,3-didehydroacyl-CoA (C8) + NADP(+)  (cytosol)

33635. MNXR137838_c
   CO2 + 2 NADP(+) + (Z)-(4-hydroxyphenyl)acetaldehyde oxime + 3 H2O <-> 2 H(+) + 2 O2 + 2 NADPH + L-tyrosine  (cytosol)

33636. MNXR133485_c
   6-Methyltetrahydropterin + O2 + L-tyrosine <-> 4-Hydroxy-6-methyltetrahydropterin + L-dopa  (cytosol)

33637. MNXR151758_c
   (6R)-L-erythro-5,6,7,8-tetrahydrobiopterin + O2 + L-tyrosine <-> L-dopa + (4aS,6R)-4a-hydroxy-L-erythro-5,6,7,8-tetrahydrobiopterin  (cytosol)

33638. MNXR152301_c
   (6R)-L-erythro-5,6,7,8-tetrahydrobiopterin + O2 + L-tyrosine <-> L-dopa + (6R)-L-erythro-6,7-dihydrobiopterin + H2O  (cytosol)

33639. MNXR163894_c
   4a-Hydroxy-5,6,7,8-tetrahydropteridine + L-dopa <-> 5,6,7,8-tetrahydropteridine + O2 + L-tyrosine  (cytosol)

33640. MNXR153351_c
   H(+) + 6,7-dihydropteridine + NADPH <-> NADP(+) + 5,6,7,8-tetrahydropteridine  (cytosol)

33641. MNXR137864_c
   NADP(+) + 2 Semidione <-> NADPH + 2 1,4-benzoquinone  (cytosol)

33642. MNXR172104_c
   Unknown + 1,4-benzoquinone + 2 H2O <-> 1,4-Dimethoxybenzene + H2O2  (cytosol)

33643. MNXR172919_c
   CO2 + hydroquinone <-> CO + 1,4-benzoquinone + H2O  (cytosol)

33644. MNXR150540_c
   CO + tridecyl group <-> a long-chain fatty aldehyde  (cytosol)

33645. MNXR175549_c
   NADH + Long-Chain-Carboxylates <-> a long-chain fatty aldehyde + NAD(+) + H2O  (cytosol)

33646. MNXR175550_c
   NADP(+) + a long-chain fatty aldehyde + CoA <-> Fatty-Acyl-CoA + NADPH  (cytosol)

33647. MNXR174049_c
   Long-Chain-Esters + CoA <-> Fatty-Acyl-CoA + a long-chain fatty alcohol  (cytosol)

33648. MNXR175435_c
   2 NADH + acetyl-CoA + malonyl-CoA + 2 NADPH <-> CO2 + 2 NADP(+) + CoA + Fatty-Acyl-CoA + 2 NAD(+)  (cytosol)

33649. MNXR137879_c
   12 H(+) + propanoyl-CoA + 6 methylmalonyl-CoA + 6 NADPH <-> 6 CO2 + 6-deoxyerythronolide B + 6 NADP(+) + 7 CoA + H2O  (cytosol)

33650. MNXR176529_c
   H(+) + 6-deoxyerythronolide B + O2 + NADPH <-> NADP(+) + erythronolide B + H2O  (cytosol)

33651. MNXR137900_c
   H(+) + NADPH + (+)-isopiperitenone <-> (2R,5R)-isopulegone + NADP(+)  (cytosol)

33652. MNXR134636_c
   (2R,5R)-isopulegone <-> (+)-isopiperitenone  (cytosol)

33653. MNXR108419_c
   piperitenone <-> (+)-isopiperitenone  (cytosol)

33654. MNXR176875_c
   (2R,5R)-isopulegone + NADP(+) <-> (R)-pulegone + NADPH  (cytosol)

33655. MNXR134637_c
   (1R,4S)-menthone <-> (R)-pulegone  (cytosol)

33656. MNXR150453_c
   H(+) + (R)-pulegone + O2 + NADPH <-> NADP(+) + (R)-menthofuran + 2 H2O  (cytosol)

33657. MNXR138259_c
   Photon (417 to 472 nm, indigo/blue) + Divinylprotochlorophyllide a + NADPH <-> NADP(+) + Divinyl chlorophyllide a  (cytosol)

33658. MNXR138260_c
   Photon (608 to 666 nm, orange/red) + Divinylprotochlorophyllide a + NADPH <-> NADP(+) + Divinyl chlorophyllide a  (cytosol)

33659. MNXR138261_c
   Divinylprotochlorophyllide a + NADPH <-> Protochlorophyllide a + NADP(+)  (cytosol)

33660. MNXR102405_c
   Protochlorophyllide a + ATP + H2O <-> ADP + Chlorophyllide a + phosphate  (cytosol)

33661. MNXR146095_c
   NADP(+) + Chlorophyllide a <-> NADPH + Protochlorophyllide  (cytosol)

33662. MNXR151369_c
   NADP(+) + Protochlorophyllide <-> NADPH + Divinylprotochlorophyllide  (cytosol)

33663. MNXR138639_c
   Mg-13(1)-oxoprotoporphyrin 13-monomethyl ester + NADP(+) <-> NADPH + Divinylprotochlorophyllide  (cytosol)

33664. MNXR145688_c
   Mg-13(1)-oxoprotoporphyrin 13-monomethyl ester + O2 + NADPH <-> NADP(+) + Divinylprotochlorophyllide + 2 H2O  (cytosol)

33665. MNXR138343_c
   (S)-methylmalonyl-CoA + Di-methyl behenic acid + 2 NADPH <-> CO2 + 2 NADP(+) + CoA + Tri-methyl lignoceric acid + H2O  (cytosol)

33666. MNXR138344_c
   (S)-methylmalonyl-CoA + 2 NADPH + Tri-methyl lignoceric acid <-> CO2 + 2 NADP(+) + Tetra-methyl hexacosanoate + CoA + H2O  (cytosol)

33667. MNXR138355_c
   2 NADP(+) + a reduced adrenodoxin <-> 2 NADPH + Oxidized adrenal ferredoxin  (cytosol)

33668. MNXR138356_c
   2 NADH + Oxidized adrenal ferredoxin <-> 2 NAD(+) + a reduced adrenodoxin  (cytosol)

33669. MNXR118264_c
   (25R)-3alpha,7alpha-dihydroxy-5beta-cholestan-26-oate + 6 an oxidized adrenodoxin + 4 H2O <-> 5beta-cholestane-3alpha,7alpha-diol + 3 O2 + 6 a reduced adrenodoxin  (cytosol)

33670. MNXR145853_c
   (25R)-5beta-cholestane-3alpha,7alpha,26-triol + NADP(+) + H2O <-> H(+) + 5beta-cholestane-3alpha,7alpha-diol + O2 + NADPH  (cytosol)

33671. MNXR146800_c
   H(+) + 7alpha-hydroxy-5beta-cholestan-3-one + NADPH <-> NADP(+) + 5beta-cholestane-3alpha,7alpha-diol  (cytosol)

33672. MNXR138638_c
   Mg-13(1)-oxoprotoporphyrin 13-monomethyl ester + O2 + NADPH <-> Divinylprotochlorophyllide a + NADP(+) + 2 H2O  (cytosol)

33673. MNXR156029_c
   Divinylprotochlorophyllide a + NADPH <-> NADP(+) + Protochlorophyllide  (cytosol)

33674. MNXR139240_c
   H(+) + anhydrotetracycline + O2 + NADPH <-> 5a,11a-dehydrotetracycline + NADP(+) + H2O  (cytosol)

33675. MNXR139675_c
   5a,11a-dehydrooxytetracycline + NADP(+) + H2O <-> H(+) + 5a,11a-dehydrotetracycline + O2 + NADPH  (cytosol)

33676. MNXR142067_c
   5a,11a-dehydrotetracycline + H2O <-> oxytetracycline  (cytosol)

33677. MNXR173668_c
   H(+) + 5a,11a-dehydrooxytetracycline + NADPH <-> NADP(+) + oxytetracycline  (cytosol)

33678. MNXR139267_c
   H(+) + 4-(dimethylamino)phenylazoxybenzene + NADPH <-> NADP(+) + para-(Dimethylamino)azobenzene + H2O  (cytosol)

33679. MNXR139275_c
   H(+) + diethyl 2-methyl-3-oxosuccinate + NADPH <-> diethyl (2R,3R)-2-methyl-3-hydroxysuccinate + NADP(+)  (cytosol)

33680. MNXR139355_c
   1,3,5-trihydroxybenzene + NADPH <-> dihydrophloroglucinol + NADP(+)  (cytosol)

33681. MNXR139564_c
   dihydrophloroglucinol + H2O <-> 3-hydroxy-5-oxohexanoate  (cytosol)

33682. MNXR139449_c
   3 H(+) + 2 NADPH + cyanidin <-> 2 NADP(+) + (-)-epicatechin  (cytosol)

33683. MNXR139498_c
   H(+) + 4-bromophenol + O2 + NADPH <-> NADP(+) + 4-Bromophenol-2,3-epoxide + H2O  (cytosol)

33684. MNXR139674_c
   5a,11a-Dehydrochlortetracycline + NADPH <-> 7-chlorotetracycline + NADP(+)  (cytosol)

33685. MNXR139886_c
   11a-hydroxychlorotetracycline + NADP(+) + H2O <-> 2 H(+) + 7-chlorotetracycline + O2 + NADPH  (cytosol)

33686. MNXR171658_c
   H(+) + 7-chlorotetracycline + O2 + NADPH <-> NADP(+) + CO + (1S,10S,10aS)-3-(CONH2)-9-Cl-1-(Me2N)-3,3a,4,10-(HO)4-10-Me-2,5-dioxo-1H,10aH,11H,11aH-cyclopenta[b]anthracen-6-olate + H2O  (cytosol)

33687. MNXR139746_c
   H(+) + Sepiapterin + NADPH <-> NADP(+) + L-threo-7,8-dihydrobiopterin  (cytosol)

33688. MNXR139883_c
   3 H(+) + Geranylgeranyl bacteriochlorophyllide b + 3 NADPH <-> 3 NADP(+) + (7R,8Z)-bacteriochlorophyll b  (cytosol)

33689. MNXR140314_c
   3 H(+) + O2 + 2 NADPH + (4S)-2-acetyl-3,4,8,10,11,12-hexahydroxy-1,4-dihydrotetracen-1-one <-> 2 NADP(+) + 4-demethylpremithracinone + H2O  (cytosol)

33690. MNXR140388_c
   baicalein + NADP(+) + H2O <-> O2 + NADPH + chrysin  (cytosol)

33691. MNXR140674_c
   3 H(+) + geranylgeranyl bacteriopheophytin + 3 NADPH <-> 3 NADP(+) + bacteriopheophytin a  (cytosol)

33692. MNXR140681_c
   3 H(+) + 2 NADPH + cyanidin <-> 2 NADP(+) + (+)-epicatechin  (cytosol)

33693. MNXR140683_c
   (-)-afzelechin + 2 NADP(+) <-> 3 H(+) + pelargonidin + 2 NADPH  (cytosol)

33694. MNXR140684_c
   (+)-epiafzelechin + 2 NADP(+) <-> 3 H(+) + pelargonidin + 2 NADPH  (cytosol)

33695. MNXR179373_c
   CO2 + succinate + pelargonidin <-> 2-oxoglutarate + (2R,3S,4S)-3,4-leucopelargonidin + O2  (cytosol)

33696. MNXR149887_c
   CO2 + succinate + flavone + H2O <-> 2-oxoglutarate + (2S)-flavanone + O2  (cytosol)

33697. MNXR150474_c
   CO2 + succinate + TRIBOA beta-D-glucoside <-> 2-oxoglutarate + DIBOA beta-D-glucoside + O2  (cytosol)

33698. MNXR150475_c
   CO2 + succinate + TRIBOA beta-D-glucoside + H2O <-> 2-oxoglutarate + DIBOA beta-D-glucoside + O2  (cytosol)

33699. MNXR151039_c
   CO2 + succinate + DNA adenine + formaldehyde <-> 2-oxoglutarate + DNA 6-methylaminopurine + O2  (cytosol)

33700. MNXR151040_c
   CO2 + succinate + an adenine in DNA + formaldehyde <-> 2-oxoglutarate + an N6-methyladenine in DNA + O2  (cytosol)

33701. MNXR151324_c
   5-guanidino-2-oxopentanoate + L-glutamate <-> H(+) + 2-oxoglutarate + arginine  (cytosol)

33702. MNXR151409_c
   2-oxoglutarate + (S)-3-amino-2-methylpropanoate <-> 2-methyl-3-oxopropanoate + L-glutamate  (cytosol)

33703. MNXR134260_c
   L-valine <-> 2-methyl-3-oxopropanoate  (cytosol)

33704. MNXR134392_c
   O2- + methylmalonate <-> 2-methyl-3-oxopropanoate + O2 + H2O  (cytosol)

33705. MNXR134393_c
   methylmalonate <-> 2-methyl-3-oxopropanoate  (cytosol)

33706. MNXR172773_c
   H(+) + NADH + propanoate + CO2 <-> 2-methyl-3-oxopropanoate + NAD(+) + H2O  (cytosol)

33707. MNXR177329_c
   trans,trans-2,4-dihydroxy-5-methyl-6-oxo-2,4-hexadienoic acid + H2O <-> 2 H(+) + pyruvate + 2-methyl-3-oxopropanoate  (cytosol)

33708. MNXR147022_c
   H(+) + pyruvate + NADPH + L-ornithine <-> NADP(+) + N(5)-[1(S)-1-carboxyethyl]-L-ornithine + H2O  (cytosol)

33709. MNXR140685_c
   (+)-epigallocatechin + 2 NADP(+) <-> 3 H(+) + delphinidin + 2 NADPH  (cytosol)

33710. MNXR140686_c
   (-)-gallocatechin + 2 NADP(+) <-> 3 H(+) + delphinidin + 2 NADPH  (cytosol)

33711. MNXR181011_c
   (+)-gallocatechin + 2 NADP(+) <-> 3 H(+) + delphinidin + 2 NADPH  (cytosol)

33712. MNXR181012_c
   3 H(+) + 2 NADH + delphinidin <-> (+)-gallocatechin + 2 NAD(+)  (cytosol)

33713. MNXR137466_c
   NADH + acetoacetyl-CoA <-> 3-Hydroxybutyryl-CoA + NAD(+)  (cytosol)

33714. MNXR147979_c
   (2E)-butenoyl-CoA + H2O <-> 3-Hydroxybutyryl-CoA  (cytosol)

33715. MNXR137473_c
   Butyrate-Coa + NAD(+) <-> NADH + (2E)-butenoyl-CoA  (cytosol)

33716. MNXR133890_c
   (2E)-butenoyl-CoA + H2O <-> 2-butenoic acid + CoA  (cytosol)

33717. MNXR192322_c
   acetyl-CoA + 2-butenoic acid <-> H(+) + (2E)-butenoyl-CoA + acetate  (cytosol)

33718. MNXR147975_c
   (2E)-butenoyl-CoA + H2O <-> S 3 Hydroxybutyryl CoA  (cytosol)

33719. MNXR145158_c
   NADH + acetoacetyl-CoA <-> S 3 Hydroxybutyryl CoA + NAD(+)  (cytosol)

33720. MNXR137515_c
   7 NADH + diphosphate + 7 acetyl-CoA + 7 FADH2 + propanoyl-CoA + AMP <-> 7 FAD + ATP + 8 CoA + 7 NAD(+) + heptadecanoate (C17:0) + 7 H2O  (cytosol)

33721. MNXR137526_c
   NADH + 19-keto-cis-41-C57oyl-ACP <-> NAD(+) + cis-41-C57oyl-ACP  (cytosol)

33722. MNXR137616_c
   H(+) + NADH + 3-methyl-(2E)-butenoyl-CoA <-> 3-methylbutanoyl-CoA + NAD(+)  (cytosol)

33723. MNXR153366_c
   3-methylbutanoyl-CoA + (R)-dihydrolipoamide <-> CoA + [Dihydrolipoyllysine-residue (2-methylpropanoyl)transferase] S-(3-methylbutanoyl)dihydrolipoyllysine  (cytosol)

33724. MNXR152695_c
   (R)-lipoamide + 4-methyl-2-oxopentanoate <-> CO2 + [Dihydrolipoyllysine-residue (2-methylpropanoyl)transferase] S-(3-methylbutanoyl)dihydrolipoyllysine  (cytosol)

33725. MNXR182883_c
   CO2 + [Dihydrolipoyllysine-residue (2-methylpropanoyl)transferase] S-(3-methylbutanoyl)dihydrolipoyllysine <-> 4-methyl-2-oxopentanoate + Enzyme N6-(lipoyl)lysine  (cytosol)

33726. MNXR153879_c
   L 2 hydroxyisocaproate + NAD(+) <-> NADH + 4-methyl-2-oxopentanoate  (cytosol)

33727. MNXR155464_c
   D Leucine + FAD + H2O <-> FADH2 + 4-methyl-2-oxopentanoate + NH4(+)  (cytosol)

33728. MNXR157988_c
   (R)-2-hydroxyisocaproate + NAD(+) <-> NADH + 4-methyl-2-oxopentanoate  (cytosol)

33729. MNXR159004_c
   (2S)-2-isopropyl-3-oxosuccinate <-> CO2 + 4-methyl-2-oxopentanoate  (cytosol)

33730. MNXR160164_c
   (R)-lipoamide + 4-methyl-2-oxopentanoate <-> S 3 Methylbutanoyl dihydrolipoamide + CO2  (cytosol)

33731. MNXR153966_c
   S 3 Methylbutanoyl dihydrolipoamide + CoA <-> 3-methylbutanoyl-CoA + (R)-dihydrolipoamide  (cytosol)

33732. MNXR153965_c
   Isovaleryl-ACP + CoA <-> 3-methylbutanoyl-CoA + sulfaniumyl group  (cytosol)

33733. MNXR162396_c
   3-methylbutanoyl-CoA + phosphate <-> propanoyl phosphate + CoA  (cytosol)

33734. MNXR131380_c
   H(+) + propanoate + phosphate <-> propanoyl phosphate + H2O  (cytosol)

33735. MNXR159007_c
   isovalerate + ATP <-> propanoyl phosphate + ADP  (cytosol)

33736. MNXR188623_c
   propanoyl-CoA + phosphate <-> propanoyl phosphate + CoA  (cytosol)

33737. MNXR95897_c
   propanoate + ATP <-> propanoyl phosphate + ADP  (cytosol)

33738. MNXR162398_c
   Isovaleryl phosphate + CoA <-> 3-methylbutanoyl-CoA + phosphate  (cytosol)

33739. MNXR163348_c
   3-methyl-(2E)-butenoyl-CoA + ubiquinol-10 <-> 3-methylbutanoyl-CoA + ubiquinone-10  (cytosol)

33740. MNXR165291_c
   sucrose + 3-methylbutanoyl-CoA <-> 4-(3-methylbutanoyl)sucrose + CoA  (cytosol)

33741. MNXR165295_c
   2-methylpropanoyl-CoA + 4-(3-methylbutanoyl)sucrose <-> 3-isobutanoyl-4-(3-methylbutanoyl)sucrose + CoA  (cytosol)

33742. MNXR165305_c
   3-methylbutanoyl-CoA + 3-isobutanoyl-4-(3-methylbutanoyl)sucrose <-> 3-isobutanoyl-3',4-di(3-methylbutanoyl)sucrose + CoA  (cytosol)

33743. MNXR165307_c
   acetyl-CoA + 3-isobutanoyl-3',4-di(3-methylbutanoyl)sucrose <-> 2-acetyl-3-isobutanoyl-3',4-di(3-methylbutanoyl)sucrose + CoA  (cytosol)

33744. MNXR165297_c
   3-methylbutanoyl-CoA + 4-(3-methylbutanoyl)sucrose <-> CoA + 3,4-di(3-methylbutanoyl)sucrose  (cytosol)

33745. MNXR165298_c
   (2S)-2-methylbutanoyl-CoA + 4-(3-methylbutanoyl)sucrose <-> 3-(2-methylbutanoyl)-4-(3-methylbutanoyl)sucrose + CoA  (cytosol)

33746. MNXR165301_c
   3-methylbutanoyl-CoA + 3-(2-methylbutanoyl)-4-(3-methylbutanoyl)sucrose <-> 3-(2-methylbutanoyl)-3',4-di(3-methylbutanoyl)sucrose + CoA  (cytosol)

33747. MNXR165303_c
   acetyl-CoA + 3-(2-methylbutanoyl)-3',4-di(3-methylbutanoyl)sucrose <-> 2-acetyl-3-(2-methylbutanoyl)-3',4-di(3-methylbutanoyl)sucrose + CoA  (cytosol)

33748. MNXR165313_c
   3-methylbutanoyl-CoA + 3-(2-methylbutanoyl)-3',4-di(3-methylbutanoyl)sucrose <-> 3-(2-methylbutanoyl)-1',3',4-tri(isovaleryl)sucrose + CoA  (cytosol)

33749. MNXR165311_c
   dodecanoyl-CoA + 3-(2-methylbutanoyl)-4-(3-methylbutanoyl)sucrose <-> 3'-dodecanoyl-3-(2-methylbutanoyl)-4-(3-methylbutanoyl)sucrose + CoA  (cytosol)

33750. MNXR165312_c
   acetyl-CoA + 3'-dodecanoyl-3-(2-methylbutanoyl)-4-(3-methylbutanoyl)sucrose <-> 2-acetyl-3'-dodecanoyl-3-(2-methylbutanoyl)-4-(3-methylbutanoyl)sucrose + CoA  (cytosol)

33751. MNXR165299_c
   decanoyl-CoA + 4-(3-methylbutanoyl)sucrose <-> 3-decanoyl-4-(3-methylbutanoyl)sucrose + CoA  (cytosol)

33752. MNXR165306_c
   3-methylbutanoyl-CoA + 3-decanoyl-4-(3-methylbutanoyl)sucrose <-> 3-decanoyl-3',4-di(3-methylbutanoyl)sucrose + CoA  (cytosol)

33753. MNXR165308_c
   acetyl-CoA + 3-decanoyl-3',4-di(3-methylbutanoyl)sucrose <-> 2-acetyl-3-decanoyl-3',4-di(3-methylbutanoyl)sucrose + CoA  (cytosol)

33754. MNXR165300_c
   dodecanoyl-CoA + 4-(3-methylbutanoyl)sucrose <-> 3-dodecanoyl-4-(3-methylbutanoyl)sucrose + CoA  (cytosol)

33755. MNXR165302_c
   3-methylbutanoyl-CoA + 3-dodecanoyl-4-(3-methylbutanoyl)sucrose <-> 3-dodecanoyl-3',4-di(3-methylbutanoyl)sucrose + CoA  (cytosol)

33756. MNXR165304_c
   acetyl-CoA + 3-dodecanoyl-3',4-di(3-methylbutanoyl)sucrose <-> 2-acetyl-3-dodecanoyl-3',4-di(3-methylbutanoyl)sucrose + CoA  (cytosol)

33757. MNXR165315_c
   (2S)-2-methylbutanoyl-CoA + 3-dodecanoyl-4-(3-methylbutanoyl)sucrose <-> 3-dodecanoyl-3',4-di(3-methylbutanoyl)sucrose + CoA  (cytosol)

33758. MNXR165314_c
   acetyl-CoA + 3-dodecanoyl-4-(3-methylbutanoyl)sucrose <-> 3'-acetyl-3-dodecanoyl-4-(3-methylbutanoyl)sucrose + CoA  (cytosol)

33759. MNXR165316_c
   2-methylpropanoyl-CoA + 3-dodecanoyl-4-(3-methylbutanoyl)sucrose <-> 3-dodecanoyl-3'-isobutanoyl-4-(3-methylbutanoyl)sucrose + CoA  (cytosol)

33760. MNXR165309_c
   3-methylbutanoyl-CoA + 4-(3-methylbutanoyl)sucrose <-> 2,4-di(3-methylbutanoyl)sucrose + CoA  (cytosol)

33761. MNXR165310_c
   2-methylpropanoyl-CoA + 4-(3-methylbutanoyl)sucrose <-> 2-isobutanoyl-4-(3-methylbutanoyl)sucrose + CoA  (cytosol)

33762. MNXR168148_c
   5-methyl-3-oxohexanoyl-[ACP] + CO2 + CoA <-> 3-methylbutanoyl-CoA + carboxyacetyl-[acyl-carrier protein]  (cytosol)

33763. MNXR169897_c
   3-methylbutanoyl-CoA <-> 2,2-dimethylpropanoyl-CoA  (cytosol)

33764. MNXR170324_c
   3-methylbutanoyl-CoA + 2-oxoglutarate + O2 <-> CO2 + succinate + 2-hydroxy-3-methylbutanoyl-CoA  (cytosol)

33765. MNXR151500_c
   CO2 + (Pro-4-hydroxy-Pro-Gly)10 + succinate <-> (Pro-Pro-Gly)10 + 2-oxoglutarate + O2  (cytosol)

33766. MNXR151501_c
   CO2 + (Pro-4-hydroxy-Pro-Gly)10 + succinate + H2O <-> (Pro-Pro-Gly)10 + 2-oxoglutarate + O2  (cytosol)

33767. MNXR151576_c
   CO2 + pyruvate + (1R,6R)-6-hydroxy-2-succinyl-cyclohexa-2,4-diene-1-carboxylate <-> H(+) + 2-oxoglutarate + isochorismate  (cytosol)

33768. MNXR151806_c
   5-Hydroxyindolepyruvate + L-glutamate <-> H(+) + 2-oxoglutarate + 5-hydroxy-L-tryptophan  (cytosol)

33769. MNXR151958_c
   H(+) + CO2 + succinate + L-Hydroxyarginine <-> 2-oxoglutarate + O2 + L-arginine  (cytosol)

33770. MNXR151959_c
   CO2 + succinate + N(omega)-hydroxy-L-arginine <-> 2-oxoglutarate + O2 + L-arginine  (cytosol)

33771. MNXR151989_c
   H(+) + CO2 + succinate + (4S)-2,3-dehydroleucocyanidin + H2O <-> 2-oxoglutarate + (2R,3S,4S)-leucocyanidin + O2  (cytosol)

33772. MNXR152415_c
   CO2 + succinate + gibberellin A15 <-> 2-oxoglutarate + gibberellin A12 + O2  (cytosol)

33773. MNXR152921_c
   NADH + 2-oxoglutarate <-> (S)-2-Hydroxyglutarate + NAD(+)  (cytosol)

33774. MNXR145154_c
   diphosphate + Didemethylated 7,8-dihydromethanopterin <-> 7,8-dihydropterin-6-ylmethyl-1-(4-aminophenyl)-1-deoxy-5-[1-A-D-ribofuranosyl 5'-triphosphate]-D-ribitol + (S)-2-Hydroxyglutarate  (cytosol)

33775. MNXR100510_c
   ATP + 7,8-dihydropterin-6-ylmethyl-1-(4-aminophenyl)-1-deoxy-5-[1-A-D-ribofuranosyl 5'-diphosphate]-D-ribitol <-> ADP + 7,8-dihydropterin-6-ylmethyl-1-(4-aminophenyl)-1-deoxy-5-[1-A-D-ribofuranosyl 5'-triphosphate]-D-ribitol  (cytosol)

33776. MNXR145155_c
   diphosphate + Didemethylated 7,8-dihydromethanopterin <-> 7,8-dihydropterin-6-ylmethyl-1-(4-aminophenyl)-1-deoxy-5-[1-A-D-ribofuranosyl 5'-triphosphate]-D-ribitol + (S)-2-hydroxyglutarate  (cytosol)

33777. MNXR152922_c
   H(+) + NADH + 2-oxoglutarate <-> (S)-2-hydroxyglutarate + NAD(+)  (cytosol)

33778. MNXR163715_c
   Quinone + (S)-2-hydroxyglutarate <-> 2-oxoglutarate + a quinol  (cytosol)

33779. MNXR152935_c
   (R)-lipoamide + 2-oxoglutarate <-> CO2 + S Succinyldihydrolipoamide  (cytosol)

33780. MNXR152932_c
   succinyl-CoA + (R)-dihydrolipoamide <-> CoA + S Succinyldihydrolipoamide  (cytosol)

33781. MNXR152936_c
   2 H(+) + (R)-lipoamide + 2-oxoglutarate <-> CO2 + S(8)-succinyldihydrolipoamide  (cytosol)

33782. MNXR152933_c
   H(+) + succinyl-CoA + (R)-dihydrolipoamide <-> CoA + S(8)-succinyldihydrolipoamide  (cytosol)

33783. MNXR152937_c
   H(+) + (R)-lipoamide + 2-oxoglutarate <-> CO2 + S-succinyl-dihydrolipoamide  (cytosol)

33784. MNXR152934_c
   succinyl-CoA + (R)-dihydrolipoamide <-> CoA + S-succinyl-dihydrolipoamide  (cytosol)

33785. MNXR152938_c
   2 H(+) + FADH2 + CO2 + succinate <-> FAD + 2-oxoglutarate + H2O  (cytosol)

33786. MNXR152939_c
   FADH2 + CO2 + succinate <-> H(+) + FAD + 2-oxoglutarate + H2O  (cytosol)

33787. MNXR153089_c
   (R)-carnitine + CO2 + succinate <-> 2-oxoglutarate + O2 + 4-(trimethylamino)butanoate  (cytosol)

33788. MNXR153292_c
   2-oxo-3-sulfanylpropanoate + glutamate <-> 2-oxoglutarate + L-cysteine  (cytosol)

33789. MNXR153293_c
   2-oxo-3-sulfanylpropanoate + L-glutamate <-> 2-oxoglutarate + L-cysteine  (cytosol)

33790. MNXR154753_c
   (R)-2-Hydroxyglutarate + NAD(+) <-> NADH + 2-oxoglutarate  (cytosol)

33791. MNXR154775_c
   Alpha-ketosuccinamate + L-glutamate <-> L-asparagine + 2-oxoglutarate  (cytosol)

33792. MNXR147259_c
   2-oxosuccinamate + an L-alpha-amino acid <-> L-asparagine + oxalo group  (cytosol)

33793. MNXR147260_c
   2-oxosuccinamate + an L-alpha-amino acid <-> L-asparagine + 2-Oxo acid  (cytosol)

33794. MNXR147343_c
   H(+) + L-asparagine + hydroxylamine <-> NH4(+) + beta-L-aspartylhydroxamate  (cytosol)

33795. MNXR138188_c
   2 CO2 + NH4(+) <-> 3 H(+) + hydrogencarbonate + cyanate  (cytosol)

33796. MNXR113199_c
   pyrrole-2-carboxylate + H2O <-> hydrogencarbonate + 1H-pyrrole  (cytosol)

33797. MNXR114256_c
   carboxyphosphate + ADP <-> ATP + hydrogencarbonate  (cytosol)

33798. MNXR115913_c
   H(+) + ADP + 3-(4-methylpent-3-en-1-yl)-pent-2-enedioyl-CoA + phosphate <-> ATP + hydrogencarbonate + geranoyl-CoA  (cytosol)

33799. MNXR117748_c
   H(+) + 3-oxo-24-(isopropanoyl)-cholest-4,24-dien-26-oyl-CoA + ADP + phosphate <-> 3-oxo-24-ethyl-cholest-4,24-dien-26-oyl-CoA + ATP + hydrogencarbonate  (cytosol)

33800. MNXR119062_c
   H(+) + naphthalene + hydrogencarbonate <-> 2-naphthoic acid + H2O  (cytosol)

33801. MNXR110623_c
   5,6,7,8-tetrahydro-2-naphthoic acid <-> 2-naphthoic acid  (cytosol)

33802. MNXR111464_c
   4 H(+) + 2-naphthoic acid + CoA <-> 2-naphthoyl-CoA + H2O  (cytosol)

33803. MNXR110633_c
   H(+) + succinyl-CoA + 2-naphthoyl-CoA <-> CoA + Naphthyl-2-oxomethyl-succinyl-CoA  (cytosol)

33804. MNXR110632_c
   Naphthyl-2-hydroxymethyl-succinyl CoA <-> Naphthyl-2-oxomethyl-succinyl-CoA  (cytosol)

33805. MNXR119063_c
   diphosphate + AMP + 2-naphthoyl-CoA <-> 3 H(+) + ATP + 2-naphthoic acid + CoA  (cytosol)

33806. MNXR134763_c
   1-hydroxy-2-naphthoate <-> 2-naphthoic acid  (cytosol)

33807. MNXR191288_c
   1-hydroxy-2-naphthoate + FAD + H2O <-> H(+) + FADH2 + 2-naphthoic acid + O2  (cytosol)

33808. MNXR191289_c
   2 H(+) + 1-hydroxy-2-naphthoate + FAD + H2O <-> FADH2 + 2-naphthoic acid + O2  (cytosol)

33809. MNXR123572_c
   hexacosanoyl-CoA + ATP + hydrogencarbonate <-> H(+) + ADP + 2-carboxyhexacosanoyl-CoA + phosphate  (cytosol)

33810. MNXR123496_c
   a 3-oxo-C78-alpha-mycolate-[pks13] + CO2 + CoA + AMP <-> C52-alpha-meroacyl-adenylate + polyketide synthase PKS13 + 2-carboxyhexacosanoyl-CoA  (cytosol)

33811. MNXR123562_c
   a C52-alpha-meroacyl-[acp] + ATP + H2O <-> diphosphate + C52-alpha-meroacyl-adenylate + a soluble [acyl-carrier protein]  (cytosol)

33812. MNXR177838_c
   a C52-alpha-meroacyl-[acp] + ATP <-> C52-alpha-meroacyl-adenylate + ADP + ACP + phosphate  (cytosol)

33813. MNXR184576_c
   a C52-alpha-meroacyl-[acp] + ATP + H2O <-> diphosphate + C52-alpha-meroacyl-adenylate + ACP  (cytosol)

33814. MNXR186987_c
   a 3-oxo-C78-alpha-mycolate-[pks13] + CO2 + CoA + AMP <-> C52-alpha-meroacyl-adenylate + 2-carboxyhexacosanoyl-CoA + RH  (cytosol)

33815. MNXR123530_c
   a trans-methoxy-C60-meroacyl-adenylate + polyketide synthase PKS13 + 2-carboxyhexacosanoyl-CoA <-> CO2 + a 3-oxo-C86-trans-methoxy-mycolate-[pks13] + CoA + AMP  (cytosol)

33816. MNXR177804_c
   a C86-trans-methoxy-mycolate-[pks13] <-> a 3-oxo-C86-trans-methoxy-mycolate-[pks13]  (cytosol)

33817. MNXR185851_c
   a trans-methoxy-C60-meroacyl-adenylate + 2-carboxyhexacosanoyl-CoA + RH <-> CO2 + a 3-oxo-C86-trans-methoxy-mycolate-[pks13] + CoA + AMP  (cytosol)

33818. MNXR123531_c
   a cis-keto-C60-meroacyl-adenylate + polyketide synthase PKS13 + 2-carboxyhexacosanoyl-CoA <-> CO2 + a 3-oxo-C86-cis-keto-mycolate-[pks13] + CoA + AMP  (cytosol)

33819. MNXR177805_c
   a C86-cis-keto-mycolate-[pks13] <-> a 3-oxo-C86-cis-keto-mycolate-[pks13]  (cytosol)

33820. MNXR186922_c
   a cis-keto-C60-meroacyl-adenylate + 2-carboxyhexacosanoyl-CoA + RH <-> CO2 + a 3-oxo-C86-cis-keto-mycolate-[pks13] + CoA + AMP  (cytosol)

33821. MNXR123532_c
   a 3-oxo-C87-trans-keto-mycolate-[pks13] + CO2 + CoA + AMP <-> a trans-keto-C61-meroacyl-adenylate + polyketide synthase PKS13 + 2-carboxyhexacosanoyl-CoA  (cytosol)

33822. MNXR123568_c
   diphosphate + a trans-keto-C61-meroacyl-adenylate + a soluble [acyl-carrier protein] <-> a trans-keto-C61-meroacyl-[acp] + ATP + H2O  (cytosol)

33823. MNXR177836_c
   a trans-keto-C61-meroacyl-[acp] <-> a trans-delta20-39-hydroxy-40-methyl-C60:1-[acp]  (cytosol)

33824. MNXR177842_c
   a trans-keto-C61-meroacyl-adenylate + ADP + ACP + phosphate <-> a trans-keto-C61-meroacyl-[acp] + ATP  (cytosol)

33825. MNXR187147_c
   diphosphate + a trans-keto-C61-meroacyl-adenylate + ACP <-> a trans-keto-C61-meroacyl-[acp] + ATP + H2O  (cytosol)

33826. MNXR185662_c
   a 3-oxo-C87-trans-keto-mycolate-[pks13] + CO2 + CoA + AMP <-> a trans-keto-C61-meroacyl-adenylate + 2-carboxyhexacosanoyl-CoA + RH  (cytosol)

33827. MNXR177844_c
   hexacosanoyl-CoA + CO2 <-> H(+) + 2-carboxyhexacosanoyl-CoA  (cytosol)

33828. MNXR183783_c
   Chlorides + H2O <-> RH + hypochlorous acid  (cytosol)

33829. MNXR184073_c
   Protein-Histidines + CPD-20918 <-> 2 RH + Methionine-synthase-cob-II-alamins  (cytosol)

33830. MNXR184342_c
   6-O-trans-methoxy-mycolyl-beta-D-mannopyranosyl-1-phosphoheptaprenol + RH <-> a C86-trans-methoxy-mycolate-[pks13] + D-mannopyranosyl-1-phosphoheptaprenol  (cytosol)

33831. MNXR177821_c
   6-O-trans-methoxy-mycolyl-beta-D-mannopyranosyl-1-phosphoheptaprenol + an [acp] domain within a polyketide synthase <-> a C86-trans-methoxy-mycolate-[pks13] + D-mannopyranosyl-1-phosphoheptaprenol  (cytosol)

33832. MNXR186285_c
   a C86-trans-methoxy-mycolate-[pks13] + Acceptor <-> a reduced unknown two electron carrier  (cytosol)

33833. MNXR140883_c
   a reduced unknown two electron carrier + 2-oxopenta-3,4-dienoic acid <-> 2-oxopent-4-enoate + Acceptor  (cytosol)

33834. MNXR140882_c
   5-hydroxy-2-oxopentanoate <-> 2-oxopent-4-enoate + H2O  (cytosol)

33835. MNXR165674_c
   H(+) + formate + 2-oxopent-4-enoate <-> (2Z,4E)-2-hydroxy-6-oxohexa-2,4-dienoate + H2O  (cytosol)

33836. MNXR116565_c
   CO2 + (2Z,4E)-2-hydroxy-6-oxohexa-2,4-dienoate <-> H(+) + (2Z,4Z)-2-hydroxy-5-carboxymuconate-6-semialdehyde  (cytosol)

33837. MNXR116564_c
   3,4-dihydroxybenzoate + O2 <-> H(+) + (2Z,4Z)-2-hydroxy-5-carboxymuconate-6-semialdehyde  (cytosol)

33838. MNXR145228_c
   H(+) + (2E)-2-hydroxypenta-2,4-dienoate + formate <-> (2Z,4E)-2-hydroxy-6-oxohexa-2,4-dienoate + H2O  (cytosol)

33839. MNXR147801_c
   CO2 + (2Z,4E)-2-hydroxy-6-oxohexa-2,4-dienoate <-> H(+) + 3-carboxy-2-hydroxymuconate semialdehyde  (cytosol)

33840. MNXR149231_c
   5-Chloro-2-hydroxymuconic semialdehyde <-> (2Z,4E)-2-hydroxy-6-oxohexa-2,4-dienoate + chloride  (cytosol)

33841. MNXR151416_c
   H(+) + (2Z)-2-hydroxypenta-2,4-dienoate + formate <-> (2Z,4E)-2-hydroxy-6-oxohexa-2,4-dienoate + H2O  (cytosol)

33842. MNXR151463_c
   2 H(+) + NADH + (2Z,4E)-2-hydroxyhexa-2,4-dienedioate <-> (2Z,4E)-2-hydroxy-6-oxohexa-2,4-dienoate + NAD(+) + H2O  (cytosol)

33843. MNXR151464_c
   2 H(+) + NADH + (2E,4Z)-2-hydroxyhexa-2,4-dienedioate <-> (2Z,4E)-2-hydroxy-6-oxohexa-2,4-dienoate + NAD(+) + H2O  (cytosol)

33844. MNXR153135_c
   H(+) + (2Z,4E)-2-hydroxy-6-oxohexa-2,4-dienoate <-> catechol + O2  (cytosol)

33845. MNXR153133_c
   2-Hydroxymuconate semialdehyde <-> catechol + O2  (cytosol)

33846. MNXR153137_c
   Cis,cis-Muconate <-> catechol + O2  (cytosol)

33847. MNXR153138_c
   2 H(+) + cis,cis-muconate <-> catechol + O2  (cytosol)

33848. MNXR163765_c
   [Reduced NADPH---hemoprotein reductase] + guaiacol + O2 <-> [Oxidized NADPH---hemoprotein reductase] + catechol + formaldehyde + H2O  (cytosol)

33849. MNXR150917_c
   monacolin L carboxylate + [Reduced NADPH---hemoprotein reductase] + O2 <-> monacolin J carboxylate + [Oxidized NADPH---hemoprotein reductase] + H2O  (cytosol)

33850. MNXR119568_c
   H(+) + monacolin J carboxylate + 2-dimethylbutanoyl-S-methyl-mercaptopropanoate <-> methyl-mercaptopropanoate + simvastatin hydroxy acid  (cytosol)

33851. MNXR123720_c
   simvastatin + H2O <-> simvastatin hydroxy acid  (cytosol)

33852. MNXR150918_c
   monacolin L carboxylate + a reduced flavin + O2 <-> monacolin J carboxylate + an oxidized flavin + H2O  (cytosol)

33853. MNXR187925_c
   monacolin L carboxylate + Reduced flavin + O2 <-> monacolin J carboxylate + Flavin + H2O  (cytosol)

33854. MNXR185557_c
   testosterone + 3 Reduced flavin + 3 O2 <-> formate + 3 Flavin + 17beta-estradiol + 4 H2O  (cytosol)

33855. MNXR145449_c
   2 H(+) + 3 O2 + lanosterol + 3 NADPH <-> formate + 3 NADP(+) + 4,4-dimethyl-5alpha-cholesta-8,14,24-trien-3beta-ol + 4 H2O  (cytosol)

33856. MNXR145450_c
   formate + 3 NADP(+) + 4,4-dimethylcholesta-8,14,24-trienol + 4 H2O <-> 3 O2 + lanosterol + 3 NADPH  (cytosol)

33857. MNXR164603_c
   2 a reduced ferredoxin [iron-sulfur] cluster + O2 + lanosterol <-> 2 an oxidized ferredoxin [iron-sulfur] cluster + 32-Hydroxylanosterol + H2O  (cytosol)

33858. MNXR164203_c
   4 a reduced ferredoxin [iron-sulfur] cluster + 2 2,4-dibromophenol + O2 <-> 4 an oxidized ferredoxin [iron-sulfur] cluster + bromide + 2-bromo-4-(2,4-dibromophenoxy)phenol + 2 H2O  (cytosol)

33859. MNXR164204_c
   4,4',6-Tribromo-2,2'-biphenol + 4 an oxidized ferredoxin [iron-sulfur] cluster + bromide + 2 H2O <-> 4 a reduced ferredoxin [iron-sulfur] cluster + 2 2,4-dibromophenol + O2  (cytosol)

33860. MNXR164205_c
   bromophene + 2 an oxidized ferredoxin [iron-sulfur] cluster + 2 H2O <-> 2 a reduced ferredoxin [iron-sulfur] cluster + 2 2,4-dibromophenol + O2  (cytosol)

33861. MNXR164207_c
   4 a reduced ferredoxin [iron-sulfur] cluster + 2 2,4,6-tribromophenol + O2 <-> 4 an oxidized ferredoxin [iron-sulfur] cluster + bromide + 2,6-dibromo-4-(2,4,6-tribromophenoxy)phenol + 2 H2O  (cytosol)

33862. MNXR164208_c
   4 a reduced ferredoxin [iron-sulfur] cluster + O2 + 2 3,5-dibromobenzene-1,2-diol <-> 4 an oxidized ferredoxin [iron-sulfur] cluster + bromide + 3-bromo-5-(2,4-dibromo-6-hydroxyphenoxy)benzene-1,2-diol + 2 H2O  (cytosol)

33863. MNXR164209_c
   4 a reduced ferredoxin [iron-sulfur] cluster + O2 + 2 3,5-dibromobenzene-1,2-diol <-> 4 an oxidized ferredoxin [iron-sulfur] cluster + bromide + 5-bromo-3-(2,4-dibromo-6-hydroxyphenoxy)benzene-1,2-diol + 2 H2O  (cytosol)

33864. MNXR164210_c
   4 a reduced ferredoxin [iron-sulfur] cluster + O2 + 2 3,5-dibromobenzene-1,2-diol <-> 4 an oxidized ferredoxin [iron-sulfur] cluster + bromide + 5-bromo-3-(3,5-dibromo-2-hydroxyphenoxy)benzene-1,2-diol + 2 H2O  (cytosol)

33865. MNXR164211_c
   4 a reduced ferredoxin [iron-sulfur] cluster + O2 + 2 3,5-dibromobenzene-1,2-diol <-> 4 an oxidized ferredoxin [iron-sulfur] cluster + bromide + 3-bromo-5-(3,5-dibromo-2-hydroxyphenoxy)benzene-1,2-diol + 2 H2O  (cytosol)

33866. MNXR164212_c
   2 a reduced ferredoxin [iron-sulfur] cluster + 2,4-dibromophenol + O2 + 3,5-dibromobenzene-1,2-diol <-> 2 an oxidized ferredoxin [iron-sulfur] cluster + 2,4-dibromo-6-(2,4-dibromo-6-hydroxyphenoxy)phenol + 2 H2O  (cytosol)

33867. MNXR164213_c
   2 a reduced ferredoxin [iron-sulfur] cluster + 2,4-dibromophenol + O2 + 3,5-dibromobenzene-1,2-diol <-> 2 an oxidized ferredoxin [iron-sulfur] cluster + 6,6'-oxybis(2,4-dibromophenol) + 2 H2O  (cytosol)

33868. MNXR164223_c
   4 a reduced ferredoxin [iron-sulfur] cluster + canthaxanthin + 2 O2 <-> 4 an oxidized ferredoxin [iron-sulfur] cluster + all-trans-(3S,3'S)-astaxanthin + 2 H2O  (cytosol)

33869. MNXR164484_c
   2 a reduced ferredoxin [iron-sulfur] cluster + O2 + pseudomonic acid B-[mAcpE] <-> 2 an oxidized ferredoxin [iron-sulfur] cluster + mupirocin P-[acp] + 2 H2O  (cytosol)

33870. MNXR164487_c
   2 a reduced ferredoxin [iron-sulfur] cluster + O2 + deoxypseudomonic acid B-[mAcpE] <-> 2 an oxidized ferredoxin [iron-sulfur] cluster + deoxymupirocin P-[acp] + 2 H2O  (cytosol)